Sulfur cycle - Gottschalkiaceae bacterium SANA
KEGG pathway gbx01320
Organism: Gottschalkiaceae bacterium SANA (Prokaryotes > Bacteria > other Bacillota > unclassified Gottschalkiaceae)
Derived from the reference map by orthology, which does not show that the pathway is active here.
Only part of this genome's gene assignments is listed here.
Class: Pathway map

[Reactions]
- Sulfate => Adenylyl sulfate. ATP + Sulfate <=> Diphosphate + Adenylyl sulfate (R00529, EC 2.7.7.4). Catalysed by bifunctional enzyme CysN/CysC: cysN (SANA_28460); sulfate adenylyltransferase subunit 2: cysD (SANA_28470).
- Adenylyl sulfate => 3'-Phosphoadenylyl sulfate. ATP + Adenylyl sulfate <=> ADP + 3'-Phosphoadenylyl sulfate (R00509, EC 2.7.1.25). Catalysed by bifunctional enzyme CysN/CysC: cysN.
- Hydrogen sulfide => L-Cysteine. O-Acetyl-L-serine + Hydrogen sulfide <=> L-Cysteine + Acetate (R00897, EC 2.5.1.47). Catalysed by cysteine synthase: cysK_1 (SANA_06500), cysK_2 (SANA_11340).

[Modules complete in this genome]
- Cysteine biosynthesis, serine => cysteine (M00021)
